Transport [erm, er] in Saccharomyces cerevisiae S288C
Subsystem of Model Exported from COBRA Toolbox (hongzhonglu/yeast_GEM_multi_omics_analysis), a genome-scale metabolic model of Saccharomyces cerevisiae S288C. It holds 4 reactions.

reaction | equation | compartment | EC | gene rule | PMID
r_3937: lignoceric acid transport, ER membrane-ER | lignoceric acid (s_2869) <=> lignoceric acid (s_1085) | cytoplasm | - | - | -
r_3938: cerotic acid transport, ER membrane-ER | cerotic acid (s_2870) <=> cerotic acid (s_0507) | cytoplasm | - | - | -
r_3939: ergosterol transport, ER-ER membrane | ergosterol (s_0667) <=> ergosterol (s_3441) | cytoplasm | - | - | -
r_3940: phosphate transport, ER-ER membrane | phosphate (s_1323) => phosphate (s_2966) | cytoplasm | - | - | -